A KEGG organism pathway
Organism: Pseudomonas oryzihabitans USDA-ARS-USMARC-56511 (Prokaryotes > Bacteria > other Gammaproteobacteria > Pseudomonas)
The steps and any description are KEGG's general ones. This genome's genes are matched to them by orthology.

Reaction sequence 1 (genes listed for only part of it)
Step 1: Acetyl-CoA <=> Acetoacetyl-CoA. 2 Acetyl-CoA <=> CoA + Acetoacetyl-CoA (R00238, EC 2.3.1.9). Catalysed by acetyl-CoA C-acetyltransferase: APT59_07925, APT59_08975, APT59_21390.
Step 2: Acetoacetyl-CoA + Acetyl-CoA => (S)-3-Hydroxy-3-methylglutaryl-CoA. Reaction R01978. No gene is listed for this step.
Step 3: (S)-3-Hydroxy-3-methylglutaryl-CoA => Acetoacetate + Acetyl-CoA. (S)-3-Hydroxy-3-methylglutaryl-CoA <=> Acetyl-CoA + Acetoacetate (R01360, EC 4.1.3.4). Catalysed by hydroxymethylglutaryl-CoA lyase: APT59_03635, APT59_11995, APT59_14445.
Step 4: Acetoacetate <=> (R)-3-Hydroxybutanoate. (R)-3-Hydroxybutanoate + NAD+ <=> Acetoacetate + NADH + H+ (R01361, EC 1.1.1.30). Catalysed by 3-hydroxybutyrate dehydrogenase: APT59_07940.
Step 5: From the product of step 3: Acetoacetate => Acetone. Reaction R01366. No gene is listed for this step.

Further reactions
4-Aminobutanoate <=> Succinate semialdehyde. 4-Aminobutanoate + 2-Oxoglutarate <=> Succinate semialdehyde + L-Glutamate (R01648, EC 2.6.1.19). Catalysed by 5-aminovalerate/4-aminobutyrate aminotransferase: APT59_18145.
Succinate semialdehyde => Succinate. Succinate semialdehyde + NAD+ + H2O <=> Succinate + NADH + H+ (R00713, EC 1.2.1.16). Catalysed by succinate-semialdehyde dehydrogenase / glutarate-semialdehyde dehydrogenase: gabD (APT59_10615), gabD (APT59_11900), gabD (APT59_18150).
Succinate semialdehyde => Succinate. Succinate semialdehyde + NADP+ + H2O <=> Succinate + NADPH + H+ (R00714, EC 1.2.1.16, 1.2.1.79). Catalysed by succinate-semialdehyde dehydrogenase / glutarate-semialdehyde dehydrogenase: gabD.
Acetoacetate <=> Acetoacetyl-CoA. Succinyl-CoA + Acetoacetate <=> Succinate + Acetoacetyl-CoA (R00410, EC 2.8.3.5). Catalysed by 3-oxoacid CoA-transferase subunit A: APT59_07935; 3-oxoacid CoA-transferase subunit B: APT59_07930.
Succinate <=> Fumarate. Quinone + Succinate <=> Hydroquinone + Fumarate (R02164, EC 1.3.5.1). Catalysed by succinate dehydrogenase flavoprotein subunit: sdhA (APT59_06970); succinate dehydrogenase iron-sulfur subunit: sdhB (APT59_06975); succinate dehydrogenase cytochrome b subunit: APT59_06960; succinate dehydrogenase membrane anchor subunit: APT59_06965.
(R)-Malate <=> Pyruvate. (R)-Malate + NAD+ <=> Pyruvate + CO2 + NADH + H+ (R00215, EC 1.1.1.83). Catalysed by tartrate dehydrogenase/decarboxylase / D-malate dehydrogenase: APT59_00645.
Pyruvate => (S)-2-Acetolactate. (S)-2-Acetolactate + CO2 <=> 2 Pyruvate (R00226, EC 2.2.1.6). Catalysed by acetolactate synthase I/II/III large subunit: APT59_02155, APT59_06545, APT59_09600; acetolactate synthase I/III small subunit: ilvH (APT59_02160).
(R)-Acetoin <=> (R,R)-Butane-2,3-diol. (R,R)-Butane-2,3-diol + NAD+ <=> (R)-Acetoin + NADH + H+ (R02946, EC 1.1.1.4). Catalysed by (R,R)-butanediol dehydrogenase / meso-butanediol dehydrogenase / diacetyl reductase: APT59_12145; meso-butanediol dehydrogenase / (S,S)-butanediol dehydrogenase / diacetyl reductase: APT59_00450.
Diacetyl => (R)-Acetoin. (R)-Acetoin + NAD+ <=> Diacetyl + NADH + H+ (R02855, EC 1.1.1.303). Catalysed by (R,R)-butanediol dehydrogenase / meso-butanediol dehydrogenase / diacetyl reductase: APT59_12145; meso-butanediol dehydrogenase / (S,S)-butanediol dehydrogenase / diacetyl reductase: APT59_00450.
Diacetyl => (S)-Acetoin. Diacetyl + NADH + H+ <=> (S)-Acetoin + NAD+ (R09078, EC 1.1.1.304). Catalysed by meso-butanediol dehydrogenase / (S,S)-butanediol dehydrogenase / diacetyl reductase: APT59_00450.
(S)-Acetoin <=> (S,S)-Butane-2,3-diol. (S,S)-Butane-2,3-diol + NAD+ <=> (S)-Acetoin + NADH + H+ (R03707, EC 1.1.1.76). Catalysed by meso-butanediol dehydrogenase / (S,S)-butanediol dehydrogenase / diacetyl reductase: APT59_00450.
Crotonoyl-CoA <=> (S)-3-Hydroxybutanoyl-CoA. (S)-3-Hydroxybutanoyl-CoA <=> Crotonoyl-CoA + H2O (R03026, EC 4.2.1.17). Catalysed by enoyl-CoA hydratase: APT59_08980, APT59_12600; 3-hydroxyacyl-CoA dehydrogenase / enoyl-CoA hydratase / 3-hydroxybutyryl-CoA epimerase / enoyl-CoA isomerase: fadB (APT59_16610).
(S)-3-Hydroxybutanoyl-CoA <=> Acetoacetyl-CoA. (S)-3-Hydroxybutanoyl-CoA + NAD+ <=> Acetoacetyl-CoA + NADH + H+ (R01975, EC 1.1.1.35). Catalysed by 3-hydroxyacyl-CoA dehydrogenase / enoyl-CoA hydratase / 3-hydroxybutyryl-CoA epimerase / enoyl-CoA isomerase: fadB; 3-hydroxyacyl-CoA dehydrogenase: APT59_12290.
(S)-3-Hydroxybutanoyl-CoA <=> Acetoacetyl-CoA. (S)-3-Hydroxybutanoyl-CoA + NADP+ <=> Acetoacetyl-CoA + NADPH + H+ (R01976, EC 1.1.1.157). Catalysed by 3-hydroxybutyryl-CoA dehydrogenase: APT59_07955, APT59_12610.
(S)-3-Hydroxybutanoyl-CoA <=> (R)-3-Hydroxybutanoyl-CoA (R03276, EC 5.1.2.3). Catalysed by 3-hydroxyacyl-CoA dehydrogenase / enoyl-CoA hydratase / 3-hydroxybutyryl-CoA epimerase / enoyl-CoA isomerase: fadB.
(R)-3-Hydroxybutanoyl-CoA <=> Acetoacetyl-CoA. (R)-3-Hydroxybutanoyl-CoA + NADP+ <=> Acetoacetyl-CoA + NADPH + H+ (R01977, EC 1.1.1.36). Catalysed by acetoacetyl-CoA reductase: APT59_09445.
(R)-3-Hydroxybutanoyl-CoA <=> Crotonoyl-CoA. (R)-3-Hydroxybutanoyl-CoA <=> Crotonoyl-CoA + H2O (R03027, EC 4.2.1.55). Catalysed by 3-hydroxybutyryl-CoA dehydratase: APT59_08670.
4-Hydroxybutanoic acid <=> Succinate semialdehyde. 4-Hydroxybutanoic acid + NAD+ <=> Succinate semialdehyde + NADH + H+ (R01644, EC 1.1.1.61). Catalysed by 4-hydroxybutyrate dehydrogenase: APT59_05510.
2-Hydroxyglutarate <=> 2-Hydroxyglutaryl-CoA. Acetyl-CoA + 2-Hydroxyglutarate <=> Acetate + 2-Hydroxyglutaryl-CoA (R04000, EC 2.8.3.12). Catalysed by glutaconate CoA-transferase, subunit A: APT59_19275; glutaconate CoA-transferase, subunit B: APT59_19270.
Succinyl-CoA <=> Succinate. Succinyl-CoA + Acetate <=> Acetyl-CoA + Succinate (R10343, EC 2.8.3.18). Catalysed by succinyl-CoA:acetate CoA-transferase: APT59_19135.
meso-2,3-Butanediol <=> (S)-Acetoin. meso-2,3-Butanediol + NAD+ <=> (S)-Acetoin + NADH + H+ (R10504, EC 1.1.1.-). Catalysed by (R,R)-butanediol dehydrogenase / meso-butanediol dehydrogenase / diacetyl reductase: APT59_12145.
meso-2,3-Butanediol <=> (R)-Acetoin. meso-2,3-Butanediol + NAD+ <=> (R)-Acetoin + NADH + H+ (R10505, EC 1.1.1.-). Catalysed by meso-butanediol dehydrogenase / (S,S)-butanediol dehydrogenase / diacetyl reductase: APT59_00450.

Compounds on the reference map, across all species
Pyruvate; Acetyl-CoA; L-Glutamate; 2-Oxoglutarate; Succinate; Succinyl-CoA; Fumarate; Methanol; Butanoyl-CoA; Acetoacetate; Acetone; Succinate semialdehyde; Butanoic acid; Acetoacetyl-CoA; 4-Aminobutanoate; (S)-3-Hydroxy-3-methylglutaryl-CoA; (R)-Malate; Diacetyl; (R)-Acetoin; Crotonoyl-CoA; 4-Hydroxybutanoic acid; (R)-3-Hydroxybutanoate; (S)-3-Hydroxybutanoyl-CoA; Maleic acid; Butanal; (S)-Acetoin; Propan-2-ol; Vinylacetyl-CoA; Glutaconyl-1-CoA; Butanoylphosphate; 2-Hydroxyglutarate; (R,R)-Butane-2,3-diol; (S,S)-Butane-2,3-diol; 2-Hydroxyglutaryl-CoA; (R)-3-Hydroxybutanoyl-CoA; (R)-3-((R)-3-Hydroxybutanoyloxy)butanoate; (S)-2-Acetolactate; 1-Butanol; Poly-beta-hydroxybutyrate; 3-Butynoate; 3-Butyn-1-al; 3-Butyn-1-ol; 4-Hydroxybutyryl-CoA; Methyl acetate; meso-2,3-Butanediol; Propane; Butane

Name of this pathway: Butanoate metabolism - Pseudomonas oryzihabitans USDA-ARS-USMARC-56511
KEGG pathway por00650
Class: Metabolism > Carbohydrate metabolism

Related pathways
Glycolysis / Gluconeogenesis; Citrate cycle (TCA cycle); Alanine, aspartate and glutamate metabolism; Arginine and proline metabolism; Pyruvate metabolism; Vitamin B6 metabolism
